One subsystem of SRR9220596.asm1 (Gibbons-Lab/2021_microbiome_course_data), a genome-scale metabolic model of an organism or community that the file does not name: 285 reactions and 13 genes (part 2 of 2).
The model file names no subsystems; reactions are grouped by the subsystem or pathway that their identifiers have in BiGG, VMH, KEGG or MetaCyc, so a group may be only a fragment of its pathway.

141. Glyceraldehyde transport via diffusion (extracellular to periplasm)
   D-Glyceraldehyde [extracellular space] ⇌ D-Glyceraldehyde [periplasm]
   Genes: k141_162_50 or k141_232_95 or k141_332_22 or k141_90_161 or k141_90_435

142. Glycine betaine transport via diffusion (extracellular to periplasm)
   Glycine betaine [extracellular space] ⇌ Glycine betaine [periplasm]
   Genes: k141_162_50 or k141_232_95 or k141_332_22 or k141_90_161 or k141_90_435

143. Glycerol-2-phosphate transport via diffusion (extracellular to periplasm)
   Glycerol 2-phosphate [extracellular space] ⇌ Glycerol 2-phosphate [periplasm]
   Genes: k141_162_50 or k141_232_95 or k141_332_22 or k141_90_161 or k141_90_435

144. Glycerol-3-phosphate transport via diffusion (extracellular to periplasm)
   Glycerol 3-phosphate [extracellular space] ⇌ Glycerol 3-phosphate [periplasm]
   Genes: k141_162_50 or k141_232_95 or k141_332_22 or k141_90_161 or k141_90_435

145. D-glycerate transport via diffusion (extracellular to periplasm)
   (R)-Glycerate [extracellular space] ⇌ (R)-Glycerate [periplasm]
   Genes: k141_162_50 or k141_232_95 or k141_332_22 or k141_90_161 or k141_90_435

146. Glycolate transport via diffusion (extracellular to periplasm)
   Glycolate [extracellular space] ⇌ Glycolate [periplasm]
   Genes: k141_162_50 or k141_232_95 or k141_332_22 or k141_90_161 or k141_90_435

147. Glycerol transport via diffusion (extracellular to periplasm)
   Glycerol [extracellular space] ⇌ Glycerol [periplasm]
   Genes: k141_162_50 or k141_232_95 or k141_332_22 or k141_90_161 or k141_90_435

148. Glycine transport via diffusion (extracellular to periplasm)
   Glycine [extracellular space] ⇌ Glycine [periplasm]
   Genes: k141_162_50 or k141_232_95 or k141_332_22 or k141_90_161 or k141_90_435

149. GMP transport via diffusion (extracellular to periplasm)
   GMP [extracellular space] ⇌ GMP [periplasm]
   Genes: k141_162_50 or k141_232_95 or k141_332_22 or k141_90_161 or k141_90_435

150. Guanosine transport via diffusion (extracellular to periplasm)
   Guanosine [extracellular space] ⇌ Guanosine [periplasm]
   Genes: k141_162_50 or k141_232_95 or k141_332_22 or k141_90_161 or k141_90_435

151. Glutathione transport via diffusion (extracellular to periplasm)
   Reduced glutathione [extracellular space] ⇌ Reduced glutathione [periplasm]
   Genes: k141_162_50 or k141_232_95 or k141_332_22 or k141_90_161 or k141_90_435

152. GTP transport via diffusion (extracellular to periplasm)
   GTP [extracellular space] ⇌ GTP [periplasm]
   Genes: k141_162_50 or k141_232_95 or k141_332_22 or k141_90_161 or k141_90_435

153. Hydrogen peroxide transport via diffusion (external)
   Hydrogen peroxide [extracellular space] ⇌ Hydrogen peroxide [periplasm]
   Genes: k141_162_50 or k141_232_95 or k141_332_22 or k141_90_161 or k141_90_435 (can also be spontaneous)

154. H2O transport via diffusion (extracellular to periplasm)
   H2O [extracellular space] ⇌ H2O [periplasm]
   Genes: k141_162_50 or k141_162_78 or k141_232_67 or k141_232_95 or k141_332_22 or k141_44_22 or k141_90_161 or k141_90_435 (can also be spontaneous)

155. H2s transport via diffusion (extracellular to periplasm)
   Hydrogen sulfide [extracellular space] ⇌ Hydrogen sulfide [periplasm]
   Genes: k141_162_50 or k141_232_95 or k141_332_22 or k141_90_161 or k141_90_435

156. Hydrogen transport via diffusion (extracellular to periplasm)
   Hydrogen [extracellular space] ⇌ Hydrogen [periplasm]
   Genes: k141_162_50 or k141_232_95 or k141_332_22 or k141_90_161 or k141_90_435 or (k141_232_52 and k141_90_490)

157. 3-hydroxycinnamic acid transport via diffusion (extracellular to periplasm)
   3-hydroxycinnamic acid [extracellular space] ⇌ 3-hydroxycinnamic acid [periplasm]
   Genes: k141_162_50 or k141_232_95 or k141_332_22 or k141_90_161 or k141_90_435

158. Mercury (Hg+2) transport via diffusion (extracellular to periplasm)
   Mercury charged 2 [extracellular space] ⇌ Mercury charged 2 [periplasm]
   Genes: k141_162_50 or k141_232_95 or k141_332_22 or k141_90_161 or k141_90_435

159. L-histidine transport via diffusion (extracellular to periplasm)
   L-Histidine [extracellular space] ⇌ L-Histidine [periplasm]
   Genes: k141_162_50 or k141_232_95 or k141_332_22 or k141_90_161 or k141_90_435

160. L-homoserine transport via diffusion (extracellular to periplasm)
   L-Homoserine [extracellular space] ⇌ L-Homoserine [periplasm]
   Genes: k141_162_50 or k141_232_95 or k141_332_22 or k141_90_161 or k141_90_435

161. 3-(3-hydroxyphenyl)propionate transport via diffusion (extracellular to periplasm)
   3-(3-hydroxy-phenyl)propionate [extracellular space] ⇌ 3-(3-hydroxy-phenyl)propionate [periplasm]
   Genes: k141_162_50 or k141_232_95 or k141_332_22 or k141_90_161 or k141_90_435

162. Hexanoate transport via diffusion (extracellular to periplasm)
   Hexanoate (n-C6:0) [extracellular space] ⇌ Hexanoate (n-C6:0) [periplasm]
   Genes: k141_162_50 or k141_232_95 or k141_332_22 or k141_90_161 or k141_90_435

163. Hypoxanthine transport via diffusion (extracellular to periplasm)
   Hypoxanthine [extracellular space] ⇌ Hypoxanthine [periplasm]
   Genes: k141_162_50 or k141_232_95 or k141_332_22 or k141_90_161 or k141_90_435

164. Proton transport via diffusion (extracellular to periplasm)
   H+ [extracellular space] ⇌ H+ [periplasm]
   Genes: k141_162_50 or k141_232_95 or k141_332_22 or k141_90_161 or k141_90_435

165. Citrate transport via diffusion extracellular to periplasm
   Isocitrate [extracellular space] ⇌ Isocitrate [periplasm]
   Genes: k141_162_50 or k141_232_95 or k141_332_22 or k141_90_435

166. L-idonate transport via diffusion (extracellular to periplasm)
   L-Idonate [extracellular space] ⇌ L-Idonate [periplasm]
   Genes: k141_162_50 or k141_232_95 or k141_332_22 or k141_90_161 or k141_90_435

167. L-isoleucine transport via diffusion (extracellular to periplasm)
   L-Isoleucine [extracellular space] ⇌ L-Isoleucine [periplasm]
   Genes: k141_162_50 or k141_232_95 or k141_332_22 or k141_90_161 or k141_90_435

168. IMP transport via diffusion (extracellular to periplasm)
   IMP [extracellular space] ⇌ IMP [periplasm]
   Genes: k141_162_50 or k141_232_95 or k141_332_22 or k141_90_161 or k141_90_435

169. Indole transport via diffusion (extracellular to periplasm)
   Indole [extracellular space] ⇌ Indole [periplasm]
   Genes: k141_162_50 or k141_232_95 or k141_332_22 or k141_90_161 or k141_90_435

170. Inositol transport via diffusion (extracellular to periplasm)
   Myo-Inositol [extracellular space] ⇌ Myo-Inositol [periplasm]
   Genes: k141_162_50 or k141_232_95 or k141_332_22 or k141_90_161 or k141_90_435

171. Isethionate transport via diffusion (extracellular to periplasm)
   Isethionic acid [extracellular space] ⇌ Isethionic acid [periplasm]
   Genes: k141_162_50 or k141_232_95 or k141_332_22 or k141_90_161 or k141_90_435

172. Potassium transport via diffusion (extracellular to periplasm)
   Potassium [extracellular space] ⇌ Potassium [periplasm]
   Genes: k141_162_50 or k141_232_95 or k141_332_22 or k141_90_161 or k141_90_435

173. L-alanyl-D-glutamate transport via diffusion (extracellular to periplasm)
   L-alanine-D-glutamate [extracellular space] ⇌ L-alanine-D-glutamate [periplasm]
   Genes: k141_162_50 or k141_232_95 or k141_332_22 or k141_90_435

174. L-alanyl-L-glutamate transport via diffusion (extracellular to periplasm)
   L-alanine-L-glutamate [extracellular space] ⇌ L-alanine-L-glutamate [periplasm]
   Genes: k141_162_50 or k141_232_95 or k141_332_22 or k141_90_435

175. Lactose transport via diffusion (extracellular to periplasm)
   Lactose [extracellular space] ⇌ Lactose [periplasm]
   Genes: k141_162_50 or k141_232_95 or k141_332_22 or k141_90_161 or k141_90_435

176. L-leucine transport via diffusion (extracellular to periplasm)
   L-Leucine [extracellular space] ⇌ L-Leucine [periplasm]
   Genes: k141_162_50 or k141_232_95 or k141_332_22 or k141_90_161 or k141_90_435

177. Lipoate transport via diffusion (extracellular to periplasm)
   Lipoate [extracellular space] ⇌ Lipoate [periplasm]
   Genes: k141_162_50 or k141_232_95 or k141_332_22 or k141_90_435

178. L-lysine transport via diffusion (extracellular to periplasm)
   L-Lysine [extracellular space] ⇌ L-Lysine [periplasm]
   Genes: k141_162_50 or k141_232_95 or k141_332_22 or k141_90_161 or k141_90_435

179. L-Lyxose transport via diffusion (extracellular to periplasm)
   L-Lyxose [extracellular space] ⇌ L-Lyxose [periplasm]
   Genes: k141_162_50 or k141_232_95 or k141_332_22 or k141_90_161 or k141_90_435

180. L-lactate transport via diffusion (extracellular to periplasm)
   L-Lactate [extracellular space] ⇌ L-Lactate [periplasm]
   Genes: k141_162_50 or k141_232_95 or k141_332_22 or k141_90_161 or k141_90_435

181. D-Malate transport via diffusion (extracellular to periplasm)
   D-Malate [extracellular space] ⇌ D-Malate [periplasm]
   Genes: k141_162_50 or k141_232_95 or k141_332_22 or k141_90_161 or k141_90_435

182. Malate transport via diffusion (extracellular to periplasm)
   L-Malate [extracellular space] ⇌ L-Malate [periplasm]
   Genes: k141_162_50 or k141_232_95 or k141_332_22 or k141_90_161 or k141_90_435

183. Mannose 6-phosphate transport via diffusion (extracellular to periplasm)
   D-Mannose 6-phosphate [extracellular space] ⇌ D-Mannose 6-phosphate [periplasm]
   Genes: k141_162_50 or k141_232_95 or k141_332_22 or k141_90_161 or k141_90_435

184. 2-O-alpha-mannosyl-D-glycerate transport via diffusion (extracellular to periplasm)
   2(alpha-D-Mannosyl)-D-glycerate [extracellular space] ⇌ 2(alpha-D-Mannosyl)-D-glycerate [periplasm]
   Genes: k141_162_50 or k141_232_95 or k141_332_22 or k141_90_161 or k141_90_435

185. D-mannose transport via diffusion (extracellular to periplasm)
   D-Mannose [extracellular space] ⇌ D-Mannose [periplasm]
   Genes: k141_162_50 or k141_232_95 or k141_332_22 or k141_90_161 or k141_90_435

186. Melibiose transport via diffusion (extracellular to periplasm)
   Melibiose [extracellular space] ⇌ Melibiose [periplasm]
   Genes: k141_162_50 or k141_232_95 or k141_332_22 or k141_90_161 or k141_90_435

187. Methanol transport via diffusion (extracellular to periplasm)
   Methanol [extracellular space] ⇌ Methanol [periplasm]
   Genes: k141_162_50 or k141_232_95 or k141_332_22 or k141_90_435 (can also be spontaneous)

188. D-methionine transport via diffusion (extracellular to periplasm)
   D-Methionine [extracellular space] ⇌ D-Methionine [periplasm]
   Genes: k141_162_50 or k141_232_95 or k141_332_22 or k141_90_161 or k141_90_435

189. L-methionine S-oxide diffusion (extracellular)
   L-Methionine Sulfoxide [extracellular space] ⇌ L-Methionine Sulfoxide [periplasm]
   Genes: k141_162_50 or k141_232_95 or k141_332_22 or k141_90_161 or k141_90_435

190. L-methionine R-oxide diffusion (extracellular)
   L-methionine-R-sulfoxide [extracellular space] ⇌ L-methionine-R-sulfoxide [periplasm]
   Genes: k141_162_50 or k141_232_95 or k141_332_22 or k141_90_161 or k141_90_435

191. L-methionine transport via diffusion (extracellular to periplasm)
   L-Methionine [extracellular space] ⇌ L-Methionine [periplasm]
   Genes: k141_162_50 or k141_232_95 or k141_332_22 or k141_90_161 or k141_90_435

192. Magnesium (Mg+2) transport via diffusion (extracellular to periplasm)
   Magnesium [extracellular space] ⇌ Magnesium [periplasm]
   Genes: k141_162_50 or k141_232_95 or k141_332_22 or k141_90_161 or k141_90_435

193. S-methyl-L-methionine transport via diffusion (extracellular to periplasm)
   S-Methyl-L-methionine [extracellular space] ⇌ S-Methyl-L-methionine [periplasm]
   Genes: k141_162_50 or k141_232_95 or k141_332_22 or k141_90_161 or k141_90_435

194. Mannitol transport via diffusion (extracellular to periplasm)
   D-Mannitol [extracellular space] ⇌ D-Mannitol [periplasm]
   Genes: k141_162_50 or k141_232_95 or k141_332_22 or k141_90_161 or k141_90_435

195. Manganese (Mn+2) transport via diffusion (extracellular to periplasm)
   Manganese [extracellular space] ⇌ Manganese [periplasm]
   Genes: k141_162_50 or k141_232_95 or k141_332_22 or k141_90_161 or k141_90_435

196. Molybdate transport via diffusion (extracellular to periplasm)
   Molybdate [extracellular space] ⇌ Molybdate [periplasm]
   Genes: k141_162_50 or k141_232_95 or k141_332_22 or k141_90_161 or k141_90_435

197. Methanesulfonate transport via diffusion (extracellular to periplasm)
   Methanesulfonate [extracellular space] ⇌ Methanesulfonate [periplasm]
   Genes: k141_162_50 or k141_232_95 or k141_332_22 or k141_90_161 or k141_90_435

198. Nitrious oxide transport via diffusion (extracellular to periplasm)
   Nitrous oxide [extracellular space] ⇌ Nitrous oxide [periplasm]
   Genes: k141_162_50 or k141_232_95 or k141_332_22 or k141_90_161 or k141_90_435

199. Nicotinic acid transport via diffusion (extracellular to periplasm)
   Nicotinate [extracellular space] ⇌ Nicotinate [periplasm]
   Genes: k141_162_50 or k141_232_95 or k141_332_22 or k141_90_161 or k141_90_435

200. Sodium transport via diffusion (extracellular to periplasm)
   Sodium [extracellular space] ⇌ Sodium [periplasm]
   Genes: k141_162_50 or k141_232_95 or k141_332_22 or k141_90_161 or k141_90_435

201. Ammonia transport via diffusion (extracellular to periplasm)
   Ammonium [extracellular space] ⇌ Ammonium [periplasm]
   Genes: k141_162_50 or k141_232_95 or k141_332_22 or k141_90_161 or k141_90_435 (can also be spontaneous)

202. Nickel transport via diffusion (extracellular to periplasm)
   Nickel [extracellular space] ⇌ Nickel [periplasm]
   Genes: k141_162_50 or k141_232_95 or k141_332_22 or k141_90_161 or k141_90_435

203. NMN transport via diffusion (extracellular to periplasm)
   NMN [extracellular space] ⇌ NMN [periplasm]
   Genes: k141_162_50 or k141_232_95 or k141_332_22 or k141_90_161 or k141_90_435

204. Nitrite transport via diffusion (extracellular to periplasm)
   Nitrite [extracellular space] ⇌ Nitrite [periplasm]
   Genes: k141_162_50 or k141_232_95 or k141_332_22 or k141_90_161 or k141_90_435

205. Nitrate transport via diffusion (extracellular to periplasm)
   Nitrate [extracellular space] ⇌ Nitrate [periplasm]
   Genes: k141_162_50 or k141_232_95 or k141_332_22 or k141_90_161 or k141_90_435

206. Nitric oxide transport via diffusion (extracellular to periplasm)
   Nitric oxide [extracellular space] ⇌ Nitric oxide [periplasm]
   Genes: k141_162_50 or k141_232_95 or k141_332_22 or k141_90_161 or k141_90_435

207. Superoxide anion transport via diffusion (extracellular to periplasm)
   Superoxide anion [extracellular space] ⇌ Superoxide anion [periplasm]
   Genes: k141_162_50 or k141_232_95 or k141_332_22 or k141_90_161 or k141_90_435

208. Oxygen transport via diffusion (extracellular to periplasm)
   O2 [extracellular space] ⇌ O2 [periplasm]
   Genes: k141_162_50 or k141_232_95 or k141_332_22 or k141_90_161 or k141_90_435 (can also be spontaneous)

209. Oxaloacetate transport via diffusion extracellular to periplasm, EC 5.3.2.2
   Oxaloacetate [extracellular space] ⇌ Oxaloacetate [periplasm]
   Genes: k141_162_50 or k141_232_95 or k141_332_22 or k141_90_435

210. Octanoate transport via diffusion (extracellular to periplasm)
   Octanoate (n-C8:0) [extracellular space] ⇌ Octanoate (n-C8:0) [periplasm]
   Genes: k141_162_50 or k141_232_95 or k141_332_22 or k141_90_161 or k141_90_435

211. Ornithine transport via diffusion (extracellular to periplasm)
   Ornithine [extracellular space] ⇌ Ornithine [periplasm]
   Genes: k141_162_50 or k141_232_95 or k141_332_22 or k141_90_161 or k141_90_435

212. Orotate transport via diffusion (extracellular to periplasm)
   Orotate [extracellular space] ⇌ Orotate [periplasm]
   Genes: k141_162_50 or k141_232_95 or k141_332_22 or k141_90_161 or k141_90_435

213. Phenethylacetaldehyde transport via diffusion (extracellular to periplasm)
   Phenylacetaldehyde [extracellular space] ⇌ Phenylacetaldehyde [periplasm]
   Genes: k141_162_50 or k141_232_95 or k141_332_22 or k141_90_161 or k141_90_435

214. Phenethylamine transport via diffusion (extracellular to periplasm)
   Phenethylamine [extracellular space] ⇌ Phenethylamine [periplasm]
   Genes: k141_162_50 or k141_232_95 or k141_332_22 or k141_90_161 or k141_90_435

215. Phosphoenolpyruvate transport via diffusion extracellular to periplasm
   Phosphoenolpyruvate [extracellular space] ⇌ Phosphoenolpyruvate [periplasm]
   Genes: k141_162_50 or k141_232_95 or k141_332_22 or k141_90_435

216. L-phenylalanine transport via diffusion (extracellular to periplasm)
   L-Phenylalanine [extracellular space] ⇌ L-Phenylalanine [periplasm]
   Genes: k141_162_50 or k141_232_95 or k141_332_22 or k141_90_161 or k141_90_435

217. Phosphate transport via diffusion (extracellular to periplasm)
   Phosphate [extracellular space] ⇌ Phosphate [periplasm]
   Genes: k141_162_50 or k141_232_95 or k141_332_22 or k141_90_161 or k141_90_435

218. Pantothenate transport via diffusion (extracellular to periplasm)
   (R)-Pantothenate [extracellular space] ⇌ (R)-Pantothenate [periplasm]
   Genes: k141_162_50 or k141_232_95 or k141_332_22 or k141_90_161 or k141_90_435

219. Propanal transport via diffusion (extracellular to periplasm)
   Propanal [extracellular space] ⇌ Propanal [periplasm]
   Genes: k141_162_50 or k141_232_95 or k141_332_22 or k141_90_161 or k141_90_435

220. Propionate transport via diffusion
   Propionate (n-C3:0) [extracellular space] ⇌ Propionate (n-C3:0) [periplasm]
   Genes: k141_162_50 or k141_232_95 or k141_332_22 or k141_90_161 or k141_90_435

221. 3-phenylpropionate transport via diffusion (extracellular to periplasm)
   Phenylpropanoate [extracellular space] ⇌ Phenylpropanoate [periplasm]
   Genes: k141_162_50 or k141_232_95 or k141_332_22 or k141_90_161 or k141_90_435

222. Phosphonate transport via diffusion (extracellular to periplasm)
   Phosphonate [extracellular space] ⇌ Phosphonate [periplasm]
   Genes: k141_162_50 or k141_232_95 or k141_332_22 or k141_90_161 or k141_90_435

223. L-Prolinylglycine transport via diffusion (extracellular to periplasm)
   L-Prolinylglycine [extracellular space] ⇌ L-Prolinylglycine [periplasm]
   Genes: k141_162_50 or k141_232_95 or k141_332_22 or k141_90_161 or k141_90_435

224. L-proline transport via diffusion (extracellular to periplasm)
   L-Proline [extracellular space] ⇌ L-Proline [periplasm]
   Genes: k141_162_50 or k141_232_95 or k141_332_22 or k141_90_161 or k141_90_435

225. Psicoselysine transporter via diffusion (extracellular)
   Psicoselysine [extracellular space] ⇌ Psicoselysine [periplasm]
   Genes: k141_162_50 or k141_232_95 or k141_332_22 or k141_90_161 or k141_90_435

226. Phospho-L-serine transport via diffusion (extracellular to periplasm)
   O-Phospho-L-serine [extracellular space] ⇌ O-Phospho-L-serine [periplasm]
   Genes: k141_162_50 or k141_232_95 or k141_332_22 or k141_90_161 or k141_90_435

227. Pseudouridine transport via diffusion (extracellular to periplasm)
   Pseudouridine [extracellular space] ⇌ Pseudouridine [periplasm]
   Genes: k141_162_50 or k141_232_95 or k141_332_22 or k141_90_435

228. Putrescine transport via diffusion (extracellular to periplasm)
   Putrescine [extracellular space] ⇌ Putrescine [periplasm]
   Genes: k141_162_50 or k141_232_95 or k141_332_22 or k141_90_161 or k141_90_435

229. Pyridoxamine transport via diffusion (extracellular)
   Pyridoxamine [extracellular space] ⇌ Pyridoxamine [periplasm]
   Genes: k141_162_50 or k141_232_95 or k141_332_22 or k141_90_435

230. Pyridoxine transport via diffusion (extracellular)
   Pyridoxine [extracellular space] ⇌ Pyridoxine [periplasm]
   Genes: k141_162_50 or k141_232_95 or k141_332_22 or k141_90_435

231. Pyridoxal transport via diffusion (extracellular)
   Pyridoxal [extracellular space] ⇌ Pyridoxal [periplasm]
   Genes: k141_162_50 or k141_232_95 or k141_332_22 or k141_90_435

232. Pyruvate transport via diffusion (extracellular to periplasm)
   Pyruvate [extracellular space] ⇌ Pyruvate [periplasm]
   Genes: k141_162_50 or k141_232_95 or k141_332_22 or k141_90_161 or k141_90_435

233. Quinate transport via diffusion (extracellular to periplasm)
   Quinate [extracellular space] ⇌ Quinate [periplasm]
   Genes: k141_162_50 or k141_232_95 or k141_332_22 or k141_90_435

234. Ribose 5-phosphate transport via diffusion (extracellular to periplasm)
   Alpha-D-Ribose 5-phosphate [extracellular space] ⇌ Alpha-D-Ribose 5-phosphate [periplasm]
   Genes: k141_162_50 or k141_232_95 or k141_332_22 or k141_90_161 or k141_90_435

235. Raffinose transport transport via diffusion extracellular to periplasm
   Raffinose [extracellular space] ⇌ Raffinose [periplasm]
   Genes: k141_162_50 or k141_232_95 or k141_332_22 or k141_90_435

236. Ribose transport via diffusion (extracellular to periplasm)
   D-Ribose [extracellular space] ⇌ D-Ribose [periplasm]
   Genes: k141_162_50 or k141_232_95 or k141_332_22 or k141_90_161 or k141_90_435

237. L-rhamnose transport via diffusion (extracellular to periplasm)
   L-Rhamnose [extracellular space] ⇌ L-Rhamnose [periplasm]
   Genes: k141_162_50 or k141_232_95 or k141_332_22 or k141_90_161 or k141_90_435

238. D-sorbitol transport via diffusion (extracellular to periplasm)
   D-Sorbitol [extracellular space] ⇌ D-Sorbitol [periplasm]
   Genes: k141_162_50 or k141_232_95 or k141_332_22 or k141_90_161 or k141_90_435

239. Selenate transport via diffusion (extracellular to periplasm)
   Selenate [extracellular space] ⇌ Selenate [periplasm]
   Genes: k141_162_50 or k141_232_95 or k141_332_22 or k141_90_435

240. L-serine transport via diffusion (extracellular to periplasm)
   L-Serine [extracellular space] ⇌ L-Serine [periplasm]
   Genes: k141_162_50 or k141_232_95 or k141_332_22 or k141_90_161 or k141_90_435

241. Shikimate transport via diffusion (extracellular to periplasm)
   Shikimate [extracellular space] ⇌ Shikimate [periplasm]
   Genes: k141_162_50 or k141_232_95 or k141_332_22 or k141_90_161 or k141_90_435

242. Selenite transport via diffusion (extracellular to periplasm)
   Selenite [extracellular space] ⇌ Selenite [periplasm]
   Genes: k141_162_50 or k141_232_95 or k141_332_22 or k141_90_435

243. Sulfite transport via diffusion (extracellular to periplasm)
   Sulfite [extracellular space] ⇌ Sulfite [periplasm]
   Genes: k141_162_50 or k141_232_95 or k141_332_22 or k141_90_161 or k141_90_435

244. Sulfate transport via diffusion (extracellular to periplasm)
   Sulfate [extracellular space] ⇌ Sulfate [periplasm]
   Genes: k141_162_50 or k141_232_95 or k141_332_22 or k141_90_161 or k141_90_435

245. Spermidine transport via diffusion (extracellular to periplasm)
   Spermidine [extracellular space] ⇌ Spermidine [periplasm]
   Genes: k141_162_50 or k141_232_95 or k141_332_22 or k141_90_161 or k141_90_435

246. Succinate transport via diffusion (extracellular to periplasm)
   Succinate [extracellular space] ⇌ Succinate [periplasm]
   Genes: k141_162_50 or k141_232_95 or k141_332_22 or k141_90_161 or k141_90_435

247. Sucrose transport transport via diffusion (extracellular to periplasm)
   Sucrose [extracellular space] ⇌ Sucrose [periplasm]
   Genes: k141_162_50 or k141_232_95 or k141_332_22 or k141_90_435

248. Sucrose transport via permease
   Sucrose [periplasm] → Sucrose [cytosol]
   Genes: k141_90_565

249. Sulfoaceate transport via diffusion (extracellular to periplasm)
   Sulfoacetate [extracellular space] ⇌ Sulfoacetate [periplasm]
   Genes: k141_162_50 or k141_232_95 or k141_332_22 or k141_90_161 or k141_90_435

250. D Tagatose transport via diffusion extracellular to periplasm
   D-Tagatose [extracellular space] ⇌ D-Tagatose [periplasm]
   Genes: k141_162_50 or k141_232_95 or k141_332_22 or k141_90_435

251. D-tartrate transport via diffusion (extracellular to periplasm)
   D-tartrate [extracellular space] ⇌ D-tartrate [periplasm]
   Genes: k141_162_50 or k141_232_95 or k141_332_22 or k141_90_435

252. Tartrate transport via diffusion (extracellular to periplasm)
   L-tartrate [extracellular space] ⇌ L-tartrate [periplasm]
   Genes: k141_162_50 or k141_232_95 or k141_332_22 or k141_90_161 or k141_90_435

253. Taurine transport via diffusion (extracellular to periplasm)
   Taurine [extracellular space] ⇌ Taurine [periplasm]
   Genes: k141_162_50 or k141_232_95 or k141_332_22 or k141_90_161 or k141_90_435

254. Thiocyanate transport via diffusion (extracellular to periplasm)
   Thiocyanate [extracellular space] ⇌ Thiocyanate [periplasm]
   Genes: k141_162_50 or k141_232_95 or k141_332_22 or k141_90_161 or k141_90_435

255. Tetrathionate transport via diffusion extracellular to periplasm
   Tetrathionate [extracellular space] ⇌ Tetrathionate [periplasm]
   Genes: k141_162_50 or k141_232_95 or k141_332_22 or k141_90_435

256. Thymidine transport via diffusion (extracellular to periplasm)
   Thymidine [extracellular space] ⇌ Thymidine [periplasm]
   Genes: k141_162_50 or k141_232_95 or k141_332_22 or k141_90_161 or k141_90_435

257. Thiamine transport via diffusion (extracellular to periplasm)
   Thiamin [extracellular space] ⇌ Thiamin [periplasm]
   Genes: k141_162_50 or k141_232_95 or k141_332_22 or k141_90_161 or k141_90_435

258. Phospho-L-threonine transport via diffusion (extracellular to periplasm)
   L-Threonine O-3-phosphate [extracellular space] ⇌ L-Threonine O-3-phosphate [periplasm]
   Genes: k141_162_50 or k141_232_95 or k141_332_22 or k141_90_161 or k141_90_435

259. L-threonine transport via diffusion (extracellular to periplasm)
   L-Threonine [extracellular space] ⇌ L-Threonine [periplasm]
   Genes: k141_162_50 or k141_232_95 or k141_332_22 or k141_90_161 or k141_90_435

260. Thymine transport via diffusion (extracellular to periplasm)
   Thymine [extracellular space] ⇌ Thymine [periplasm]
   Genes: k141_162_50 or k141_232_95 or k141_332_22 or k141_90_161 or k141_90_435

261. Trimethylamine N-oxide transport via diffusion (extracellular to periplasm)
   Trimethylamine N-oxide [extracellular space] ⇌ Trimethylamine N-oxide [periplasm]
   Genes: k141_162_50 or k141_232_95 or k141_332_22 or k141_90_161 or k141_90_435

262. Trimethylamine transport via diffusion (extracellular to periplasm)
   Trimethylamine [extracellular space] ⇌ Trimethylamine [periplasm]
   Genes: k141_162_50 or k141_232_95 or k141_332_22 or k141_90_161 or k141_90_435

263. Trehalose transport via diffusion (extracellular to periplasm)
   Trehalose [extracellular space] ⇌ Trehalose [periplasm]
   Genes: k141_162_50 or k141_232_95 or k141_332_22 or k141_90_161 or k141_90_435

264. L-tryptophan transport via diffusion (extracellular to periplasm)
   L-Tryptophan [extracellular space] ⇌ L-Tryptophan [periplasm]
   Genes: k141_162_50 or k141_232_95 or k141_332_22 or k141_90_161 or k141_90_435

265. Thiosulfate transport via diffusion (extracellular to periplasm)
   Thiosulfate [extracellular space] ⇌ Thiosulfate [periplasm]
   Genes: k141_162_50 or k141_232_95 or k141_332_22 or k141_90_161 or k141_90_435

266. Tetracycline transport via diffusion (extracellular to periplasm)
   Tetracycline [extracellular space] ⇌ Tetracycline [periplasm]
   Genes: k141_162_50 or k141_232_95 or k141_332_22 or k141_90_435

267. Tyramine transport via diffusion (extracellular to periplasm)
   Tyramine [extracellular space] ⇌ Tyramine [periplasm]
   Genes: k141_162_50 or k141_232_95 or k141_332_22 or k141_90_161 or k141_90_435

268. Phopho-L-tyrosine transport via diffusion (extracellular to periplasm)
   Phosphotyrosine [extracellular space] ⇌ Phosphotyrosine [periplasm]
   Genes: k141_162_50 or k141_232_95 or k141_332_22 or k141_90_161 or k141_90_435

269. L-tyrosine transport via diffusion (extracellular to periplasm)
   L-Tyrosine [extracellular space] ⇌ L-Tyrosine [periplasm]
   Genes: k141_162_50 or k141_232_95 or k141_332_22 or k141_90_161 or k141_90_435

270. UDP-N-acetyl-D-glucosamine transport via diffusion (extracellular to periplasm)
   UDP-N-acetyl-D-glucosamine [extracellular space] ⇌ UDP-N-acetyl-D-glucosamine [periplasm]
   Genes: k141_162_50 or k141_232_95 or k141_332_22 or k141_90_161 or k141_90_435

271. UDP-N-acetyl-D-galactosamine transport via diffusion (extracellular to periplasm)
   UDP-N-acetyl-D-galactosamine [extracellular space] ⇌ UDP-N-acetyl-D-galactosamine [periplasm]
   Genes: k141_162_50 or k141_232_95 or k141_332_22 or k141_90_161 or k141_90_435

272. UDPgalactose transport via diffusion (extracellular to periplasm)
   UDPgalactose [extracellular space] ⇌ UDPgalactose [periplasm]
   Genes: k141_162_50 or k141_232_95 or k141_332_22 or k141_90_161 or k141_90_435

273. UDP-D-glucuronate transport via diffusion (extracellular to periplasm)
   UDP-D-glucuronate [extracellular space] ⇌ UDP-D-glucuronate [periplasm]
   Genes: k141_162_50 or k141_232_95 or k141_332_22 or k141_90_161 or k141_90_435

274. UDPglucose transport via diffusion (extracellular to periplasm)
   UDPglucose [extracellular space] ⇌ UDPglucose [periplasm]
   Genes: k141_162_50 or k141_232_95 or k141_332_22 or k141_90_161 or k141_90_435

275. UMP transport via diffusion (extracellular to periplasm)
   UMP [extracellular space] ⇌ UMP [periplasm]
   Genes: k141_162_50 or k141_232_95 or k141_332_22 or k141_90_161 or k141_90_435

276. Uric acid transport
   Urate [extracellular space] ⇌ Urate [periplasm]
   Genes: k141_162_50 or k141_232_95 or k141_332_22 or k141_90_435

277. Uracil transport via diffusion (extracellular to periplasm)
   Uracil [extracellular space] ⇌ Uracil [periplasm]
   Genes: k141_162_50 or k141_232_95 or k141_332_22 or k141_90_161 or k141_90_435

278. Urea transport via diffusion (extracellular to periplasm)
   Urea [extracellular space] ⇌ Urea [periplasm]
   Genes: k141_162_50 or k141_232_95 or k141_332_22 or k141_90_161 or k141_90_435

279. L-valine transport via diffusion (extracellular to periplasm)
   L-Valine [extracellular space] ⇌ L-Valine [periplasm]
   Genes: k141_162_50 or k141_232_95 or k141_332_22 or k141_90_161 or k141_90_435

280. Xanthine transport via diffusion (extracellular to periplasm)
   Xanthine [extracellular space] ⇌ Xanthine [periplasm]
   Genes: k141_162_50 or k141_232_95 or k141_332_22 or k141_90_161 or k141_90_435

281. XMP transport via diffusion (extracellular to periplasm)
   Xanthosine 5'-phosphate [extracellular space] ⇌ Xanthosine 5'-phosphate [periplasm]
   Genes: k141_162_50 or k141_232_95 or k141_332_22 or k141_90_161 or k141_90_435

282. Xanthosine transport via diffusion (extracellular to periplasm)
   Xanthosine [extracellular space] ⇌ Xanthosine [periplasm]
   Genes: k141_162_50 or k141_232_95 or k141_332_22 or k141_90_161 or k141_90_435

283. L-xylulose transport via diffusion (extracellular to periplasm)
   L-Xylulose [extracellular space] ⇌ L-Xylulose [periplasm]
   Genes: k141_162_50 or k141_232_95 or k141_332_22 or k141_90_161 or k141_90_435

284. D-xylose transport via diffusion (extracellular to periplasm)
   D-Xylose [extracellular space] ⇌ D-Xylose [periplasm]
   Genes: k141_162_50 or k141_232_95 or k141_332_22 or k141_90_161 or k141_90_435

285. Zinc (Zn+2) transport via diffusion (extracellular to periplasm)
   Zinc [extracellular space] ⇌ Zinc [periplasm]
   Genes: k141_162_50 or k141_232_95 or k141_332_22 or k141_90_161 or k141_90_435

Subsystem: Transport, Outer Membrane Porin